KBase model GCF_000233715.2: Amino sugar and nucleotide sugar metabolism
Organism: Desulfoscipio gibsoniae DSM 7213
8 reactions and 14 genes.
The model file names no subsystems; reactions are grouped by the subsystem or pathway that their identifiers have in BiGG, VMH, KEGG or MetaCyc, so a group may be only a fragment of its pathway.

- NADP + UDP-MurNAc <-> NADPH + H+ + UDP-N-acetylglucosamine enolpyruvate in the cytosol. UDP-N-acetylmuramate:NADP+ oxidoreductase (EC 1.1.1.158, 1.3.1.98), encoded by DESGI_RS22695.
- UDP-N-acetylglucosamine + Phosphoenolpyruvate <-> Phosphate + UDP-N-acetylglucosamine enolpyruvate in the cytosol. Phosphoenolpyruvate:UDP-N-acetyl-D-glucosamine 1-carboxyvinyl-transferase (EC 2.5.1.7), encoded by DESGI_RS22265 and DESGI_RS21795 and DESGI_RS17360.
- Acetyl-CoA + D-Glucosamine1-phosphate -> CoA + H+ + N-Acetyl-D-glucosamine1-phosphate in the cytosol. Acetyl-CoA:D-glucosamine-1-phosphate N-acetyltransferase (EC 2.3.1.157), encoded by DESGI_RS00580.
- UTP + N-Acetyl-D-glucosamine1-phosphate <-> PPi + UDP-N-acetylglucosamine in the cytosol. UTP:N-acetyl-alpha-D-glucosamine-1-phosphate uridylyltransferase (EC 2.7.7.23), encoded by DESGI_RS00580.
- H2O + UDP-N-acetylglucosamine -> UDP + N-Acetyl-D-mannosamine in the cytosol. UDP-N-acetyl-D-glucosamine 2-epimerase (EC 3.2.1.183, 5.1.3.14), encoded by DESGI_RS21920.
- UDP-N-acetylglucosamine <-> UDP-N-acetyl-D-galactosamine in the cytosol. UDP-N-acetyl-D-glucosamine 4-epimerase (EC 5.1.3.2, 5.1.3.7), encoded by DESGI_RS22455 and DESGI_RS16055 and DESGI_RS16265 and DESGI_RS20665 and DESGI_RS16335.
- UDP-N-acetylglucosamine <-> UDP-N-acetyl-D-mannosamine in the cytosol. UDP-N-acetyl-D-glucosamine 2-epimerase (EC 5.1.3.14), encoded by DESGI_RS21920.
- D-Glucosamine1-phosphate <-> D-Glucosamine phosphate in the cytosol. D-Glucosamine 1-phosphate 1,6-phosphomutase (EC 5.4.2.10), encoded by DESGI_RS02885 and DESGI_RS20655 and DESGI_RS07360.

Genes: DESGI_RS21920, DESGI_RS22455, DESGI_RS16055, DESGI_RS16265, DESGI_RS20665, DESGI_RS16335, DESGI_RS22695, DESGI_RS22265, DESGI_RS21795, DESGI_RS17360, DESGI_RS00580, DESGI_RS02885, DESGI_RS20655, DESGI_RS07360